DNA replication - Wolbachia endosymbiont of Folsomia candida
KEGG pathway weo03030
Organism: Wolbachia endosymbiont of Folsomia candida (Prokaryotes > Bacteria > Alphaproteobacteria > Wolbachia)
The steps and any description are KEGG's general ones. This genome's genes are matched to them by orthology.
Class: Genetic Information Processing > Replication and repair

[Genes]
  dnaQ (ASM33_00260): DNA polymerase III subunit epsilon [K02342; EC 2.7.7.7]
  ASM33_04615: DNA polymerase III subunit alpha [K02337; EC 2.7.7.7]
  dnaX (ASM33_03365): DNA polymerase III subunit gamma/tau [K02343; EC 2.7.7.7]
  ASM33_06130: DNA polymerase III subunit delta' [K02341; EC 2.7.7.7]
  holA (ASM33_07010): DNA polymerase III subunit delta [K02340; EC 2.7.7.7]
  ASM33_03275: DNA polymerase III subunit beta [K02338; EC 2.7.7.7]
  ASM33_04755: replicative DNA helicase [K02314; EC 5.6.2.3]
  dnaG (ASM33_06410): DNA primase [K02316; EC 2.7.7.101]
  ASM33_02230: single-stranded DNA-binding protein [K03111]
  ASM33_00035: ribonuclease HI [K03469; EC 3.1.26.4]
  ASM33_03925: ribonuclease HII [K03470; EC 3.1.26.4]
  ASM33_00615: DNA ligase (NAD(+)) LigA [K01972; EC 6.5.1.2]
  ASM33_02180: DNA ligase (NAD(+)) LigA [K01972; EC 6.5.1.2]
  ASM33_05200: DNA ligase (NAD(+)) LigA [K01972; EC 6.5.1.2]
  ASM33_07580: DNA ligase (NAD(+)) LigA [K01972; EC 6.5.1.2]
  ASM33_05090: DNA ligase (NAD(+)) LigA [K01972; EC 6.5.1.2]
